One subsystem of ARA (lmarmiesse/TIMViz), a genome-scale metabolic model of Arabidopsis thaliana: 11 reactions and 88 genes.

1. PHOSPHOGLUCMUT-RXN, EC 5.4.2.2
   α-D-glucose 1-phosphate ⇌ α-D-glucose 6-phosphate  (cytosol)
   Genes: PGM3 or AT1G70820 or PGM2 or AT5G17530 or GQT-1375 or GQT-1374 or GQT-1162 or GQT-1080 or PGM or PGM3 or AT1G70820 or PGM2 or AT5G17530 or GQT-1375 or GQT-1374 or GQT-1162 or GQT-1080 or PGM or PGM3 or AT1G70820 or PGM2 or AT5G17530 or GQT-1375 or GQT-1374 or GQT-1162 or GQT-1080 or PGM or PGM3 or AT1G70820 or PGM2 or AT5G17530 or GQT-1375 or GQT-1374 or GQT-1162 or GQT-1080 or PGM

2. GLUCOSE-6-PHOSPHATE-1-EPIMERASE-RXN, EC 5.1.3.15
   α-D-glucose 6-phosphate ⇌ β-D-glucose 6-phosphate  (cytosol)
   Genes: GQT-2402 or GQT-2401 or GQT-2001 or GQT-1745 or GQT-1217 or GQT-1067 or GQT-1066 or GQT-817 or GQT-382 or GQT-2402 or GQT-2401 or GQT-2001 or GQT-1745 or GQT-1217 or GQT-1067 or GQT-1066 or GQT-817 or GQT-382 or GQT-2402 or GQT-2401 or GQT-2001 or GQT-1745 or GQT-1217 or GQT-1067 or GQT-1066 or GQT-817 or GQT-382 or GQT-2402 or GQT-2401 or GQT-2001 or GQT-1745 or GQT-1217 or GQT-1067 or GQT-1066 or GQT-817 or GQT-382

3. glucose-6-phosphate isomerase, EC 5.3.1.9
   β-D-glucose 6-phosphate ⇌ D-fructose 6-phosphate  (cytosol)
   Genes: GQT-2415 or AT5G42740 or PGI1 or GQT-2415 or AT5G42740 or PGI1 or GQT-2415 or AT5G42740 or PGI1 or GQT-2415 or AT5G42740 or PGI1 or GQT-2415 or AT5G42740 or PGI1 or GQT-2415 or AT5G42740 or PGI1

4. fructokinase, EC 2.7.1.4
   β-D-fructofuranose + ATP → H+ + ADP + D-fructose 6-phosphate  (cytosol)
   Genes: HXK2 or AT1G06020 or AT1G50390 or AT5G51830 or AT2G31390 or AT3G59480 or AT1G06030 or AT4G10260 or FLN2 or AT1G66430 or FLN1 or HKL3 or ATHXK4 or HKL1 or HXK3 or HXK1 or HXK2 or AT1G06020 or AT1G50390 or AT5G51830 or AT2G31390 or AT3G59480 or AT1G06030 or AT4G10260 or FLN2 or AT1G66430 or FLN1 or HKL3 or ATHXK4 or HKL1 or HXK3 or HXK1

5. Sucrose synthase, EC 2.4.1.13
   β-D-fructofuranose + UDP-D-glucose ⇌ H+ + UDP + sucrose  (cytosol)
   Genes: SUS4 or SUS2 or SUS3 or SUS5 or GQT-78 or GQT-1272 or SUS6 or SUS1

6. GLUC1PADENYLTRANS-RXN, EC 2.7.7.27
   H+ + α-D-glucose 1-phosphate + ATP → diphosphate + ADP-α-D-glucose  (cytosol)
   Genes: ADG1 or APS2 or GQT-363 or APL1 or ADG1 or APL3 or APL4 or APL2

7. GLYCOGENSYN-RXN, EC 2.4.1.21
   1-4-alpha-D-Glucan + ADP-α-D-glucose → ADP + 1-4-alpha-D-Glucan  (cytosol)
   Genes: GBSS1 or SS1 or GQT-1599 or GQT-442 or GQT-404 or SS2 or SS4 or SS3 or AT5G65685

8. RXN-7710, EC 2.4.1.18
   1-4-alpha-D-Glucan → starch  (cytosol)
   Genes: (SBE2.2) or (SBE2.1) or (EMB2729) or (AT3G55700) or (AT5G37950) or (EMB2729) or (AT5G37950) or (EMB2729) or (AT3G55710)

9. GLUC1PURIDYLTRANS-RXN, EC 2.7.7.9
   H+ + α-D-glucose 1-phosphate + UTP ⇌ diphosphate + UDP-D-glucose  (cytosol)
   Genes: UGP2 or GQT-1684 or UGP1 or GlcNAc1pUT2 or USP or UGP2 or GQT-1684 or UGP1 or GlcNAc1pUT2 or USP or UGP2 or GQT-1684 or UGP1 or GlcNAc1pUT2 or USP or UGP2 or GQT-1684 or UGP1 or GlcNAc1pUT2 or USP or UGP2 or GQT-1684 or UGP1 or GlcNAc1pUT2 or USP

10. RXN-1461, EC 3.2.1.26
   H2O + sucrose → β-D-fructofuranose + α-D-glucose  (cytosol)
   Genes: FRUCT5 or AT1G62660 or CWINV2 or CWINV5 or GQT-2630 or GQT-2264 or GQT-2263 or GQT-1744 or cwINV4 or ATBFRUCT1 or INV-E or CINV2 or A/N-InvA or CINV1 or ATBETAFRUCT4

11. RXN-1685, EC 2.7.1.1
   ATP + α-D-glucose → H+ + ADP + α-D-glucose 6-phosphate  (cytosol)
   Genes: HXK3 or HKL1 or ATHXK4 or HKL3 or HXK1 or HXK2 or GQT-1724

Genes: HXK2, AT1G06020, AT1G50390, AT5G51830, AT2G31390, AT3G59480, AT1G06030, AT4G10260, FLN2, AT1G66430, FLN1, HKL3, ATHXK4, HKL1, HXK3, HXK1, GQT-2415, AT5G42740, PGI1, SUS4, SUS2, SUS3, SUS5, GQT-78, GQT-1272, SUS6, SUS1, ADG1, APS2, GQT-363, APL1, APL3, APL4, APL2, PGM3, AT1G70820, PGM2, AT5G17530, GQT-1375, GQT-1374, GQT-1162, GQT-1080, PGM, SBE2.2, SBE2.1, EMB2729, AT3G55700, AT5G37950, AT3G55710, GQT-1724, UGP2, GQT-1684, UGP1, GlcNAc1pUT2, USP, GBSS1, SS1, GQT-1599, GQT-442, GQT-404, SS2, SS4, SS3, AT5G65685, GQT-2402, GQT-2401, GQT-2001, GQT-1745, GQT-1217, GQT-1067, GQT-1066, GQT-817, GQT-382, FRUCT5, AT1G62660, CWINV2, CWINV5, GQT-2630, GQT-2264, GQT-2263, GQT-1744, cwINV4, ATBFRUCT1, INV-E, CINV2, A/N-InvA, CINV1, ATBETAFRUCT4

Subsystem: superpathway of sucrose and starch metabolism I (non-photosynthetic tissue)